A KEGG organism pathway
Organism: Halanaeroarchaeum sp. HSR-CO (Prokaryotes > Archaea > Methanobacteriota > Halanaeroarchaeum)
The steps and any description are KEGG's general ones. This genome's genes are matched to them by orthology.

[Reactions]
  Nitrate => Nitrite. Nitrite + Acceptor + H2O <=> Nitrate + Reduced acceptor (R00798, EC 1.7.99.-). Catalysed by nitrate reductase / nitrite oxidoreductase, alpha subunit: narG (HSRCO_2274); nitrate reductase / nitrite oxidoreductase, beta subunit: narY (HSRCO_2275).
  Nitrate => Nitrite. Nitrate + Hydroquinone <=> Nitrite + Quinone + H2O (R09497, EC 1.7.5.1). Catalysed by nitrate reductase / nitrite oxidoreductase, alpha subunit: narG; nitrate reductase / nitrite oxidoreductase, beta subunit: narY.

Name of this pathway: Nitrogen cycle - Halanaeroarchaeum sp. HSR-CO
KEGG pathway hahs01310
Class: Pathway map
